One subsystem of Path2Models BMID000000142485, a genome-scale metabolic model of Mycoplasma mycoides subsp. mycoides SC (strain Gladysdale): 3 reactions and 1 gene.
The model assigns no subsystems; reactions are grouped by the KEGG pathway of their KEGG reaction, so a group may be only a fragment of its pathway. Arrows are two-way because the pipeline did not curate directions.

1. 7,8-dihydropteroate:L-glutamate ligase (ADP-forming), EC 6.3.2.12, 6.3.2.17
   H(+) + dihydrofolate(2-) + ADP + phosphate ⇌ ATP + L-glutamate + 7,8-dihydropteroate  (intracellular)
   Genes: MMS_A1033

2. Tetrahydrofolyl-[Glu](n):L-glutamate gamma-ligase (ADP-forming), EC 6.3.2.17
   Tetrahydrofolyl-[Glu](n) + ATP + L-glutamate ⇌ Tetrahydrofolyl-[Glu](n) + ADP + phosphate  (intracellular)
   Genes: MMS_A1033

3. Tetrahydrofolate:L-glutamate gamma-ligase (ADP-forming), EC 6.3.2.17
   ATP + (6S)-5,6,7,8-tetrahydrofolate + L-glutamate ⇌ a tetrahydrofolate-glutamate + ADP + phosphate  (intracellular)
   Genes: MMS_A1033

Subsystem: Folate biosynthesis